One subsystem of SRR9206120.asm1 (Gibbons-Lab/2021_microbiome_course_data), a genome-scale metabolic model of an organism or community that the file does not name: 15 reactions and 18 genes.
The model file names no subsystems; reactions are grouped by the subsystem or pathway that their identifiers have in BiGG, VMH, KEGG or MetaCyc, so a group may be only a fragment of its pathway.

1. Glucose 6-phosphate dehydrogenase, EC 1.1.1.363, 1.1.1.49
   D-Glucose 6-phosphate + NADP+ ⇌ 6-phospho-D-glucono-1,5-lactone + H+ + NADPH  (cytosol)
   Genes: k141_96_53

2. 6-phosphogluconolactonase, EC 3.1.1.31
   6-phospho-D-glucono-1,5-lactone + H2O → 6-Phospho-D-gluconate + H+  (cytosol)
   Genes: k141_50_63 or k141_73_89 or k141_84_11 or k141_96_53 or k141_96_54

3. 6-phosphogluconate dehydratase, EC 4.2.1.12
   6-Phospho-D-gluconate → 2-Dehydro-3-deoxy-D-gluconate 6-phosphate + H2O  (cytosol)
   Genes: k141_60_57

4. 2-dehydro-3-deoxy-phosphogluconate aldolase, EC 4.1.2.14, 4.1.2.55
   2-Dehydro-3-deoxy-D-gluconate 6-phosphate → Glyceraldehyde 3-phosphate + Pyruvate  (cytosol)
   Genes: k141_103_4

5. Transaldolase, EC 2.2.1.2
   Glyceraldehyde 3-phosphate + Sedoheptulose 7-phosphate ⇌ D-Erythrose 4-phosphate + D-Fructose 6-phosphate  (cytosol)
   Genes: k141_101_3

6. Sedoheptulose 1,7-bisphosphate D-glyceraldehyde-3-phosphate-lyase, EC 4.1.2.13
   Sedoheptulose 1,7-bisphosphate ⇌ Dihydroxyacetone phosphate + D-Erythrose 4-phosphate  (cytosol)
   Genes: k141_65_32

7. Transketolase, EC 2.2.1.1
   D-Erythrose 4-phosphate + D-Xylulose 5-phosphate ⇌ D-Fructose 6-phosphate + Glyceraldehyde 3-phosphate  (cytosol)
   Genes: k141_20_6

8. Transketolase, EC 2.2.1.1
   Alpha-D-Ribose 5-phosphate + D-Xylulose 5-phosphate ⇌ Glyceraldehyde 3-phosphate + Sedoheptulose 7-phosphate  (cytosol)
   Genes: k141_20_6

9. Phosphofructokinase (s7p), EC 2.7.1.11
   ATP + Sedoheptulose 7-phosphate → ADP + H+ + Sedoheptulose 1,7-bisphosphate  (cytosol)
   Genes: k141_60_72 or k141_87_63

10. Sedoheptulose-bisphosphatase, EC 3.1.3.11, 3.1.3.37
   H2O + Sedoheptulose 1,7-bisphosphate → Phosphate + Sedoheptulose 7-phosphate  (cytosol)
   Genes: k141_96_46

11. Phosphogluconate dehydrogenase, EC 1.1.1.351, 1.1.1.44
   6-Phospho-D-gluconate + NADP+ → CO2 + NADPH + D-Ribulose 5-phosphate  (cytosol)
   Genes: k141_96_52

12. Ribulose 5-phosphate 3-epimerase, EC 5.1.3.1
   D-Ribulose 5-phosphate ⇌ D-Xylulose 5-phosphate  (cytosol)
   Genes: k141_95_57

13. Ribose-5-phosphate isomerase, EC 5.3.1.6
   Alpha-D-Ribose 5-phosphate ⇌ D-Ribulose 5-phosphate  (cytosol)
   Genes: k141_20_5 or k141_52_100

14. Glucose 6 phosphate isomerase, EC 5.1.3.15, 5.3.1.9
   D-Glucose 6-phosphate ⇌ Beta D glucose 6 phosphate  (cytosol)
   Genes: k141_60_12

15. Beta-D-Glucose-6-phosphate NADP+ 1-oxoreductase, EC 1.1.1.363, 1.1.1.49
   Beta D glucose 6 phosphate + NADP+ → 6-phospho-D-glucono-1,5-lactone + H+ + NADPH  (cytosol)
   Genes: k141_96_53

Subsystem: Pentose phosphate pathway